Organism: Homo sapiens
Category: Metabolic

Summary
A triglyceride (TG, triacylglycerol, TAG, or triacylglyceride) is an ester derived from glycerol and three fatty acids. Triglycerides are the main constituents of body fat in humans and other animals, as well as vegetable fat. They are also present in the blood to enable the bidirectional transference of adipose fat and blood glucose from the liver, and are a major component of human skin oils. (Wikipedia) De novo biosynthesis of triglycerides is also known as the phosphatidic acid pathway, and it is mainly associated with the liver and adipose tissue. All membrane-localized enzymes are coloured dark green in the image. First, dihydroxyacetone phosphate (or glycerone phosphate) from glycolysis is used by the cytosolic enzyme glycerol-3-phosphate dehydrogenase [NAD(+)] to synthesize sn-glycerol 3-phosphate. Second, the mitochondrial outer membrane enzyme glycerol-3-phosphate acyltransferase esterifies an acyl-group to the sn-1 position of sn-glycerol 3-phosphate to form 1-acyl-sn-glycerol 3-phosphate (lysophosphatidic acid or LPA). The next three steps are localized to the endoplasmic reticulum membrane. The enzyme 1-acyl-sn-glycerol-3-phosphate acyltransferase converts LPA into phosphatidic acid (1,2-diacyl-sn-glycerol 3-phosphate) by esterifying an acyl-group to the sn-2 position of the glycerol backbone. Next, magnesium-dependent phosphatidate phosphatase catalyzes the conversion of phosphatidic acid into diacylglycerol. Last, the enzyme diacylglycerol O-acyltransferase synthesizes triacylglycerol from diacylglycerol and a fatty acyl-CoA.

Reactions and transport
1. NADH + Dihydroxyacetone phosphate + Hydrogen Ion => NAD + Glycerol 3-phosphate; catalyst: Glycerol-3-phosphate dehydrogenase [NAD(+)], cytoplasmic (GPD1)
2. Palmityl-CoA + Glycerol 3-phosphate => Coenzyme A + LPA(16:0/0:0); catalyst: Glycerol-3-phosphate acyltransferase 1, mitochondrial (GPAM)
3. Eicosapentaenoyl-CoA + LPA(16:0/0:0) => Coenzyme A + PA(16:0/20:5(5Z,8Z,11Z,14Z,17Z)); catalyst: 1-acyl-sn-glycerol-3-phosphate acyltransferase alpha (AGPAT1)
4. Water + PA(16:0/20:5(5Z,8Z,11Z,14Z,17Z)) => DG(16:0/20:5(5Z,8Z,11Z,14Z,17Z)/0:0) + Phosphate; catalyst: Phosphatidate phosphatase LPIN1 (LPIN1)
5. Tetracosanoyl-CoA + DG(16:0/20:5(5Z,8Z,11Z,14Z,17Z)/0:0) => TG(16:0/20:5(5Z,8Z,11Z,14Z,17Z)/24:0) + Coenzyme A; catalyst: Diacylglycerol O-acyltransferase 1 (DGAT1)

Linked pathways
Glycolysis via Dihydroxyacetone phosphate

Proteins
Glycerol-3-phosphate acyltransferase 1, mitochondrial (GPAM, Q9HCL2); Glycerol-3-phosphate dehydrogenase [NAD(+)], cytoplasmic (GPD1, P21695); 1-acyl-sn-glycerol-3-phosphate acyltransferase alpha (AGPAT1, Q99943); Diacylglycerol O-acyltransferase 1 (DGAT1, O75907); Phosphatidate phosphatase LPIN1 (LPIN1, Q14693)

Metabolites
Coenzyme A; DG(16:0/20:5(5Z,8Z,11Z,14Z,17Z)/0:0); Dihydroxyacetone phosphate; Eicosapentaenoyl-CoA; Glycerol 3-phosphate; Hydrogen Ion; LPA(16:0/0:0); NAD; NADH; PA(16:0/20:5(5Z,8Z,11Z,14Z,17Z)); Palmityl-CoA; Phosphate; TG(16:0/20:5(5Z,8Z,11Z,14Z,17Z)/24:0); Tetracosanoyl-CoA; Water

References
PMID 18238778, PMID 21873652, PMID 16214399, PMID 8944226, PMID 24549054, PMID 7772607, PMID 14702039, PMID 17974005

Pathway: De Novo Triacylglycerol Biosynthesis TG(16:0/20:5(5Z,8Z,11Z,14Z,17Z)/24:0) (SMP0018174, PW019049)